staphyloferrin A biosynthesis in an organism or community that the file does not name
Subsystem of myb71 (jotech/gapseq), a genome-scale metabolic model of an organism or community that the file does not name. It holds 5 reactions and 6 genes.

reaction | equation | compartment | EC | gene rule | PMID
rxn00417_c0: glutamine racemase | L-Glutamine ⇌ D-Glutamine | cytosol | 5.1.1.10, 5.1.1.1 | MYb71_1_1961 or MYb71_1_291 or MYb71_1_333 or MYb71_1_485 or MYb71_1_826 or MYb71_3_77 | -
rxn00425_c0: serine racemase | L-Serine ⇌ D-Serine | cytosol | 5.1.1.10, 5.1.1.1 | MYb71_1_1961 or MYb71_1_291 or MYb71_1_333 or MYb71_1_485 or MYb71_1_826 or MYb71_3_77 | -
rxn00472_c0: ornithine racemase | Ornithine ⇌ D-Ornithine | cytosol | 5.1.1.10, 5.1.1.1 | MYb71_1_1961 or MYb71_1_291 or MYb71_1_333 or MYb71_1_485 or MYb71_1_826 or MYb71_3_77 | -
rxn00652_c0: 2-Amino-3-mercaptopropionic acid racemase | L-Cysteine ⇌ D-Cysteine | cytosol | 5.1.1.10, 5.1.1.1 | MYb71_1_1961 or MYb71_1_291 or MYb71_1_333 or MYb71_1_485 or MYb71_1_826 or MYb71_3_77 | -
rxn05955_c0: amino-acid racemase | L-Amino acid ⇌ D-Amino acid | cytosol | 5.1.1.10, 5.1.1.1 | MYb71_1_1961 or MYb71_1_291 or MYb71_1_333 or MYb71_1_485 or MYb71_1_826 or MYb71_3_77 | -

Genes: MYb71_1_1961, MYb71_1_291, MYb71_1_333, MYb71_1_485, MYb71_1_826, MYb71_3_77